Path2Models BMID000000142298: Biosynthesis of vancomycin group antibiotics
Organism: Bordetella bronchiseptica (strain MO149)
1 reaction and 1 gene.
The model assigns no subsystems; reactions are grouped by the KEGG pathway of their KEGG reaction, so a group may be only a fragment of its pathway. Arrows are two-way because the pipeline did not curate directions.

- H2O + dTDP-4-dehydro-6-deoxy-alpha-D-glucose ⇌ dTDP-alpha-D-glucose in the intracellular. dTDPglucose 4,6-hydro-lyase (EC 4.2.1.46), encoded by BN115_0164. KEGG R06513.